Transport, Golgi Apparatus in Saccharomyces cerevisiae S288C
Subsystem of cerevisiaeMod2accoa (notblank/Sacaromises-B-and-C), a genome-scale metabolic model of Saccharomyces cerevisiae S288C. It holds 6 reactions and 2 genes.
The model file names no subsystems; reactions are grouped by the subsystem or pathway that their identifiers have in BiGG, VMH, KEGG or MetaCyc, so a group may be only a fragment of its pathway.

1. CO2 Golgi transport
   CO2 [cytosol] ⇌ CO2 [golgi apparatus]

2. GDP mannose antiport
   GDP-D-mannose [cytosol] + GMP [golgi apparatus] → GDP-D-mannose [golgi apparatus] + GMP [cytosol]
   Genes: VRG4

3. GDP Golgi transport via proton anitport
   GDP [golgi apparatus] + H+ [cytosol] ⇌ GDP [cytosol] + H+ [golgi apparatus]

4. Phosphatidylethanolamine Golgi transport  yeast specific
   Phosphatidylethanolamine yeast specific [cytosol] ⇌ Phosphatidylethanolamine yeast specific [golgi apparatus]

5. Phosphatidylserine Golgi transport  yeast specific
   Phosphatidylserine yeast specific [cytosol] ⇌ Phosphatidylserine yeast specific [golgi apparatus]

6. UDPgalactose transport  Golgi apparatus
   UDPgalactose [cytosol] → UDPgalactose [golgi apparatus]
   Genes: HUT1

Genes: VRG4, HUT1